PlantCoreMetabolism v1.3.0 (cropsinsilico/ODE_FBA_Photosynthesis2021): aspartatedegradationII
Organism: an organism or community that the file does not name
8 reactions and 13 genes.

- NAD + L-Malate <=> OXALACETIC_ACID + H+ + NADH in the cytoplasm. MALATE-DEH-RXN:Malate dehydrogenase (EC 1.1.1.37), no gene assigned.
- L-ASPARTATE + 2-KETOGLUTARATE <=> OXALACETIC_ACID + L-Glutamate in the cytoplasm. ASPAMINOTRANS-RXN:Aspartate aminotransferase (EC 2.6.1.1), no gene assigned.
- 2-KETOGLUTARATE + L-ASPARTATE <=> L-Glutamate + OXALACETIC_ACID in the mitochondrion. ASPAMINOTRANS-RXN:Aspartate aminotransferase (EC 2.6.1.1), encoded by Glyma.12G129700 or Glyma.18G019100 or Glyma.05G181000 or Glyma.03G037700 or Glyma.14G111800 or Glyma.06G275700 or Glyma.08G138800 or Glyma.01G131100.
- NAD + L-Malate <=> NADH + H+ + OXALACETIC_ACID in the mitochondrion. MALATE-DEH-RXN:Malate dehydrogenase (EC 1.1.1.37), encoded by Glyma.12G159300 or Glyma.05G026300 or Glyma.12G159300 or Glyma.05G026300 or Glyma.07G113600 or Glyma.07G113600.
- L-ASPARTATE + 2-KETOGLUTARATE <=> L-Glutamate + OXALACETIC_ACID in the plastid. ASPAMINOTRANS-RXN:Aspartate aminotransferase (EC 2.6.1.1), encoded by Glyma.11G238200 or Glyma.11G238300.
- NAD + L-Malate <=> OXALACETIC_ACID + NADH + H+ in the plastid. MALATE-DEH-RXN:Malate dehydrogenase (EC 1.1.1.37), no gene assigned.
- 2-KETOGLUTARATE + L-ASPARTATE <=> L-Glutamate + OXALACETIC_ACID in the peroxisome. ASPAMINOTRANS-RXN:Aspartate aminotransferase (EC 2.6.1.1), no gene assigned.
- NAD + L-Malate <=> H+ + OXALACETIC_ACID + NADH in the peroxisome. MALATE-DEH-RXN:Malate dehydrogenase (EC 1.1.1.37), no gene assigned.